One subsystem of 536231.5.PATRIC.KEGGprot.bhi (csbl/cdifficile_diet_interactions), a genome-scale metabolic model of an organism or community that the file does not name: 23 reactions and 27 genes.
The model file names no subsystems; reactions are grouped by the subsystem or pathway that their identifiers have in BiGG, VMH, KEGG or MetaCyc, so a group may be only a fragment of its pathway.
Identifiers like htr:EPV75_09235 are KEGG genes, often of other species, which seem to stand in for this genome's matching genes.

reaction | equation | compartment | EC | gene rule | PMID
S-Aminomethyldihydrolipoylprotein:(6S)-Tetrahydrofolate Aminomethyltransferase (Ammonia-Forming) | S-Aminomethyldihydrolipoylprotein + Tetrahydrofolate <-> 5-10-Methylenetetrahydrofolate + Dihydrolipolprotein + NH3 | cytosol | 2.1.2.10 | htr:EPV75_09235 or lne:FZC33_26180 | -
5,10-Methylenetetrahydrofolate:glycine hydroxymethyltransferase | L-Serine + Tetrahydrofolate <-> H2O + Glycine + 5-10-Methylenetetrahydrofolate | cytosol | 2.1.2.1 | rix:RO1_04060 | -
Rxn0-5234.M.Chlamyexp.L-Allo-Threonine | L-Allothreonine <-> Glycine + Acetaldehyde | cytosol | 4.1.2.48, 4.1.2.49, 4.1.2.5 | rix:RO1_10760 | -
Threonine Aldolase | L-Threonine <-> Glycine + Acetaldehyde | cytosol | 4.1.2.5 | rix:RO1_10760 | -
Glycine Transaminase | L-Glutamate + Glyoxalate <-> 2-Oxoglutarate + Glycine | cytosol | 2.6.1.4, 2.6.1.44 | pcl:Pcal_1612 | -
3Php Transaminase | phosphoserine + 2-Oxoglutarate <-> 3-Phosphonooxypyruvate + L-Glutamate | cytosol | 2.6.1.52 | rim:ROI_13140 | -
L-2,4-diaminobutyrate:2-oxoglutarate 4-aminotransferase | L-Glutamate + L-Aspartate4-semialdehyde <-> L-2,4-Diaminobutyrate + 2-Oxoglutarate | cytosol | 2.6.1.-, 2.6.1.76 | mmob:F6R98_00885 | -
Phosphoglycerate Dehydrogenase | NAD + 3-Phosphoglycerate <-> NADH + H+ + 3-Phosphonooxypyruvate | cytosol | 1.1.1.95 | rim:ROI_13150 | -
Serine--Glyoxylate Aminotransferase | Glyoxalate + L-Serine <-> Glycine + Hydroxypyruvate | cytosol | 2.6.1.45 | pcl:Pcal_1612 | -
D-Glycerate Dehydrogenase | Glycerate + NAD <-> Hydroxypyruvate + NADH + H+ | cytosol | 1.1.1.26, 1.1.1.29, 1.1.1.81 | rim:ROI_05490 | -
Serine--Pyruvate Aminotransferase | Pyruvate + L-Serine <-> L-Alanine + Hydroxypyruvate | cytosol | 2.6.1.51 | pcl:Pcal_1612 | -
L-O-Phosphoserine phosphohydrolase | H2O + phosphoserine -> Phosphate + L-Serine | cytosol | 3.1.3.3 | cthm:CFE_2185 or vdn:NCTC11831_01035 or rix:RO1_22950 | -
L-Serine Ammonia-Lyase | L-Serine -> Pyruvate + NH3 | cytosol | 4.2.1.13, 4.3.1.17, 4.3.1.19 | rix:RO1_42660 or rim:ROI_10560 or rix:RO1_42650 | -
Tryptophan Synthase | L-Serine + Indoleglycerol phosphate <-> H2O + L-Tryptophan + Glyceraldehyde3-phosphate | cytosol | 4.2.1.20 | rix:RO1_10730 or rim:ROI_26840 or rix:RO1_08030 | -
Creatine amidinohydrolase | Creatine + H2O -> Urea + Sarcosine | cytosol | 3.5.3.3 | oat:OAN307_c09630 | -
SARCOX-RXN | H2O + O2 + Sarcosine -> H2O2 + Glycine + Formaldehyde | cytosol | 1.5.3.1 | ctc:CTC_02435 | -
ATP:L-homoserine O-phosphotransferase | ATP + L-Homoserine -> ADP + H+ + O-Phospho-L-homoserine | cytosol | 2.7.1.39 | rix:RO1_22950 | -
O-Phospho-L-homoserine phospho-lyase (adding water) | O-Phospho-L-homoserine + H2O -> Phosphate + L-Threonine | cytosol | 4.2.3.1, 4.2.99.2 | rix:RO1_15390 or thm:CL1_0537 | -
R09800 | Ectoine + H2O <-> (2S)-2-acetamido-4-aminobutanoate | cytosol | 3.5.4.44 | htq:FRZ44_08400 | -
Homoserine Dehydrogenase | NAD + L-Homoserine <-> NADH + H+ + L-Aspartate4-semialdehyde | cytosol | 1.1.1.3 | rix:RO1_16460 | -
Aspartate-Semialdehyde Dehydrogenase | 4-Phospho-L-aspartate + NADPH + H+ <-> L-Aspartate4-semialdehyde + NADP + Phosphate | cytosol | 1.2.1.11 | rim:ROI_24570 or kci:CKCE_0405 | -
Homoserine Dehydrogenase | NADP + L-Homoserine <-> NADPH + H+ + L-Aspartate4-semialdehyde | cytosol | 1.1.1.3 | rix:RO1_16460 | -
Aspartate Kinase | ATP + L-Aspartate <-> ADP + 4-Phospho-L-aspartate | cytosol | 2.7.2.4 | rim:ROI_04100 | -

Genes: rix:RO1_42660, rim:ROI_10560, rix:RO1_42650, htr:EPV75_09235, lne:FZC33_26180, rim:ROI_13140, cthm:CFE_2185, vdn:NCTC11831_01035, rix:RO1_22950, rix:RO1_10730, rim:ROI_26840, rix:RO1_08030, rim:ROI_05490, rix:RO1_04060, rix:RO1_10760, rim:ROI_24570, kci:CKCE_0405, oat:OAN307_c09630, rix:RO1_15390, thm:CL1_0537, ctc:CTC_02435, htq:FRZ44_08400, pcl:Pcal_1612, rix:RO1_16460, rim:ROI_04100, rim:ROI_13150, mmob:F6R98_00885

Subsystem: Glycine, serine and threonine metabolism